Pentose and glucuronate interconversions in an organism or community that the file does not name
Subsystem of N_pharaonis_iOG654 (ankueken/SCC), a genome-scale metabolic model of an organism or community that the file does not name. It holds 4 reactions and 1 gene.
The model file names no subsystems; reactions are grouped by the subsystem or pathway that their identifiers have in BiGG, VMH, KEGG or MetaCyc, so a group may be only a fragment of its pathway.

- D-Glucose 1-phosphate + UTP + Enzyme_GPR_487 -> Enzyme_GPR_487_complex. UTP:alpha-D-glucose-1-phosphate uridylyltransferase_k1, encoded by Empty_grRule_537.
- Enzyme_GPR_487_complex -> D-Glucose 1-phosphate + UTP + Enzyme_GPR_487. UTP:alpha-D-glucose-1-phosphate uridylyltransferase_k1, encoded by Empty_grRule_537.
- Pyrophosphate + UDPglucose + Enzyme_GPR_487 -> Enzyme_GPR_487_complex. UTP:alpha-D-glucose-1-phosphate uridylyltransferase_k2, encoded by Empty_grRule_537.
- Enzyme_GPR_487_complex -> Pyrophosphate + UDPglucose + Enzyme_GPR_487. UTP:alpha-D-glucose-1-phosphate uridylyltransferase_k2, encoded by Empty_grRule_537.